359787.11 (emmamglass/PATHGENN): Glutathione metabolism
Organism: Staphylococcus aureus subsp. aureus JH1
8 reactions and 6 genes.
The model file names no subsystems; reactions are grouped by the subsystem or pathway that their identifiers have in BiGG, VMH, KEGG or MetaCyc, so a group may be only a fragment of its pathway.
Gene identifiers with a prefix, such as sau:SA1517, appear to be sequence matches in KEGG and can belong to other species.

1. Isocitrate Dehydrogenase (Nadp+) (rxn33806_c), EC 1.1.1.42
   NADP + Isocitrate → NADPH + CO2 + 2-Oxoglutarate  (cytosol)
   Genes: sau:SA1517

2. (5-Glutamyl)-peptide:amino-acid 5-glutamyltransferase (rxn11997_c), EC 2.3.2.2
   R-S-Glutathione + H2O ⇌ R-S-Cysteinylglycine + L-Glutamate  (cytosol)
   Genes: sau:SA0202

3. Glutathione Gamma-Glutamylaminopeptidase (rxn33431_c), EC 2.3.2.2, 3.4.19.13
   H2O + GSH ⇌ L-Glutamate + Cys-Gly  (cytosol)
   Genes: sau:SA0202

4. L-cysteinylglycine dipeptidase (rxn32991_c), EC 3.4.11.1, 3.4.11.2, 3.4.11.23
   Cys-Gly + H2O ⇌ Glycine + L-Cysteine  (cytosol)
   Genes: sau:SA0803

5. Cytosol Aminopeptidase (rxn31689_c), EC 3.4.11.1, 3.4.11.2, 3.4.11.23
   R-S-Cysteinylglycine + H2O ⇌ R-S-Alanine + Glycine  (cytosol)
   Genes: sau:SA0803

6. Glutathione:L-Amino-Acid 5-Glutamyltransferase (rxn05952_c), EC 2.3.2.2
   L-Amino acid + GSH ⇌ (5-L-Glutamyl)-L-amino acid + Cys-Gly  (cytosol)
   Genes: sau:SA0202

7. GLUTATHIONE PEROXIDASE 6 (rxn33349_c), EC 1.11.1.9
   H2O2 + 2 GSH → 2 H2O + Oxidized glutathione  (cytosol)
   Genes: sau:SA1146 or sau:SA2414

8. Glutathione Reductase (Nadph) (rxn32133_c), EC 1.6.4.2, 1.8.1.7
   NADPH + H+ + Oxidized glutathione ⇌ NADP + 2 GSH  (cytosol)
   Genes: llm:llmg_2331